Exopolysaccharide biosynthesis - Streptococcus pyogenes MGAS10750 (serotype M4)
KEGG pathway spi00543
Organism: Streptococcus pyogenes MGAS10750 (serotype M4) (Prokaryotes > Bacteria > Bacilli > Streptococcus)
Genes are placed on KEGG's reference pathway by orthology. The organism may not use every step.
Class: Metabolism > Glycan biosynthesis and metabolism

[Genes]
  MGAS10750_Spy0237: Undecaprenyl-phosphate alpha-N-acetylglucosaminephosphotransferase [K02851; EC 2.7.8.33, 2.7.8.35]
  cysE (MGAS10750_Spy1752): serineacetyltransferase [K00640; EC 2.3.1.30]
